EMBL GEMs Brevibacillus agri 5 2: Amino Acid Metabolism
Organism: Brevibacillus agri 5 2
5 reactions and 4 genes.
The model file names no subsystems; reactions are grouped by the subsystem or pathway that their identifiers have in BiGG, VMH, KEGG or MetaCyc, so a group may be only a fragment of its pathway.

1. L-alanine dehydrogenase (ALAD_L), EC 1.4.1.1
   L-Alanine + H2O + NAD+ → H+ + NADH + Ammonium + Pyruvate  (cytosol)
   Genes: WP_025845875.1

2. Phenylacetate-CoA ligase (hydroxyphenylacetate) (PACCOAL2), EC 6.2.1.-
   ATP + CoA + 4-Hydroxyphenylacetate → AMP + Diphosphate + 4 Hydroxyphenylacetyl CoA C29H42N7O18P3S  (cytosol)
   Genes: paaK or WP_025844137.1

3. Phenylacetate-CoA ligase (indoleacetate) (PACCOAL3)
   ATP + CoA + Indole 3 acetate → AMP + Diphosphate + S-2-(indol-3-yl)acetyl-CoA  (cytosol)
   Genes: paaK or WP_025844137.1

4. Pyridoxal-5-phosphate synthase (PLPS)
   Glyceraldehyde 3-phosphate + L-Glutamine + Alpha-D-Ribose 5-phosphate → L-Glutamate + H+ + 3 H2O + Phosphate + Pyridoxal 5'-phosphate  (cytosol)

5. Ornithine transacetylase (ORNTAC), EC 2.3.1.35
   N2-Acetyl-L-ornithine + L-Glutamate ⇌ N-Acetyl-L-glutamate + Ornithine  (cytosol)
   Genes: WP_025847420.1

Genes: WP_025845875.1, WP_025847420.1, paaK, WP_025844137.1